2-Oxocarboxylic acid metabolism - Rhodopirellula sp. P2
KEGG pathway rhoi01210
Organism: Rhodopirellula sp. P2 (Prokaryotes > Bacteria > Planctomycetota > Rhodopirellula)
The steps and any description are KEGG's general ones. This genome's genes are matched to them by orthology.
Only part of this genome's gene assignments is listed here.
Class: Pathway map

Valine/isoleucine biosynthesis, pyruvate => valine / 2-oxobutanoate => isoleucine (module M00019, complete in this genome)
1) Pyruvate => (S)-2-Acetolactate. (S)-2-Acetolactate + CO2 <=> 2 Pyruvate (R00226, EC 2.2.1.6). Catalysed by acetolactate synthase I/II/III large subunit: ilvB (PSR62_23355); acetolactate synthase I/III small subunit: ilvN (PSR62_04000).
2) (S)-2-Acetolactate <=> 3-Hydroxy-3-methyl-2-oxobutanoic acid (R05071, EC 1.1.1.86). Catalysed by ketol-acid reductoisomerase: ilvC (PSR62_04005).
3) 3-Hydroxy-3-methyl-2-oxobutanoic acid => (R)-2,3-Dihydroxy-3-methylbutanoate. (R)-2,3-Dihydroxy-3-methylbutanoate + NADP+ <=> 3-Hydroxy-3-methyl-2-oxobutanoic acid + NADPH + H+ (R04440, EC 1.1.1.86). Catalysed by ketol-acid reductoisomerase: ilvC.
- Alternative to steps 2-3: (S)-2-Acetolactate => (R)-2,3-Dihydroxy-3-methylbutanoate. (R)-2,3-Dihydroxy-3-methylbutanoate + NADP+ <=> (S)-2-Acetolactate + NADPH + H+ (R04439, EC 1.1.1.86). Catalysed by ketol-acid reductoisomerase: ilvC.
4) (R)-2,3-Dihydroxy-3-methylbutanoate => 3-Methyl-2-oxobutanoic acid. (R)-2,3-Dihydroxy-3-methylbutanoate <=> 3-Methyl-2-oxobutanoic acid + H2O (R04441, EC 4.2.1.9). Catalysed by dihydroxy-acid dehydratase: ilvD (PSR62_24990).
5) 3-Methyl-2-oxobutanoic acid <=> L-Valine. L-Valine + 2-Oxoglutarate <=> 3-Methyl-2-oxobutanoic acid + L-Glutamate (R01214, EC 2.6.1.42). Catalysed by branched-chain amino acid aminotransferase: ilvE (PSR62_07420), PSR62_12390.
6) New starting compound: 2-Oxobutanoate => (S)-2-Aceto-2-hydroxybutanoate. Pyruvate + 2-Oxobutanoate <=> (S)-2-Aceto-2-hydroxybutanoate + CO2 (R08648, EC 2.2.1.6). Catalysed by acetolactate synthase I/II/III large subunit: ilvB; acetolactate synthase I/III small subunit: ilvN.
7) (S)-2-Aceto-2-hydroxybutanoate <=> (R)-3-Hydroxy-3-methyl-2-oxopentanoate (R05069, EC 1.1.1.86). Catalysed by ketol-acid reductoisomerase: ilvC.
8) (R)-3-Hydroxy-3-methyl-2-oxopentanoate => (R)-2,3-Dihydroxy-3-methylpentanoate. (R)-2,3-Dihydroxy-3-methylpentanoate + NADP+ <=> (R)-3-Hydroxy-3-methyl-2-oxopentanoate + NADPH + H+ (R05068, EC 1.1.1.86). Catalysed by ketol-acid reductoisomerase: ilvC.
9) (R)-2,3-Dihydroxy-3-methylpentanoate => (S)-3-Methyl-2-oxopentanoic acid. (R)-2,3-Dihydroxy-3-methylpentanoate <=> (S)-3-Methyl-2-oxopentanoic acid + H2O (R05070, EC 4.2.1.9). Catalysed by dihydroxy-acid dehydratase: ilvD.
10) (S)-3-Methyl-2-oxopentanoic acid <=> L-Isoleucine. L-Isoleucine + 2-Oxoglutarate <=> (S)-3-Methyl-2-oxopentanoic acid + L-Glutamate (R02199, EC 2.6.1.42). Catalysed by branched-chain amino acid aminotransferase: ilvE, PSR62_12390.

Citrate cycle, first carbon oxidation, oxaloacetate => 2-oxoglutarate (module M00010, complete in this genome)
1) Oxaloacetate + Acetyl-CoA => Citrate. Citrate + CoA <=> Acetyl-CoA + H2O + Oxaloacetate (R00351, EC 2.3.3.1). Catalysed by citrate synthase: PSR62_10180.
2) Citrate => Isocitrate. Citrate <=> cis-Aconitate + H2O (R01325, EC 4.2.1.3). Catalysed by aconitate hydratase A / 2-methylisocitrate dehydratase: acnA (PSR62_19350). Then: Isocitrate <=> cis-Aconitate + H2O (R01900, EC 4.2.1.3). Catalysed by aconitate hydratase A / 2-methylisocitrate dehydratase: acnA. Alternatively: Citrate <=> Isocitrate (R01324, EC 4.2.1.3). Catalysed by aconitate hydratase A / 2-methylisocitrate dehydratase: acnA.
3) Isocitrate => 2-Oxoglutarate. Isocitrate + NADP+ <=> Oxalosuccinate + NADPH + H+ (R01899, EC 1.1.1.42). Catalysed by isocitrate dehydrogenase: PSR62_20165. Then: Oxalosuccinate <=> 2-Oxoglutarate + CO2 (R00268, EC 1.1.1.42). Catalysed by isocitrate dehydrogenase: PSR62_20165. Alternatively: Isocitrate + NADP+ <=> 2-Oxoglutarate + CO2 + NADPH + H+ (R00267, EC 1.1.1.42). Catalysed by isocitrate dehydrogenase: PSR62_20165.

Ornithine biosynthesis, glutamate => ornithine (module M00028, complete in this genome)
1) L-Glutamate => N-Acetyl-L-glutamate. Acetyl-CoA + L-Glutamate <=> CoA + N-Acetyl-L-glutamate (R00259, EC 2.3.1.1). Catalysed by amino-acid N-acetyltransferase: PSR62_06625; glutamate N-acetyltransferase / amino-acid N-acetyltransferase: argJ (PSR62_17345).
2) N-Acetyl-L-glutamate => N-Acetyl-L-glutamate 5-phosphate. ATP + N-Acetyl-L-glutamate <=> ADP + N-Acetyl-L-glutamate 5-phosphate (R02649, EC 2.7.2.8). Catalysed by acetylglutamate kinase: argB (PSR62_11805).
3) N-Acetyl-L-glutamate 5-phosphate => N-Acetyl-L-glutamate 5-semialdehyde. N-Acetyl-L-glutamate 5-semialdehyde + Orthophosphate + NADP+ <=> N-Acetyl-L-glutamate 5-phosphate + NADPH + H+ (R03443, EC 1.2.1.38). Catalysed by N-acetyl-gamma-glutamyl-phosphate reductase: argC (PSR62_18540).
4) N-Acetyl-L-glutamate 5-semialdehyde => N-Acetylornithine. N-Acetylornithine + 2-Oxoglutarate <=> N-Acetyl-L-glutamate 5-semialdehyde + L-Glutamate (R02283, EC 2.6.1.11). Catalysed by acetylornithine/N-succinyldiaminopimelate aminotransferase: PSR62_11800.
5) N-Acetylornithine => L-Ornithine. N-Acetylornithine + H2O <=> Acetate + L-Ornithine (R00669, EC 3.5.1.16). Catalysed by acetylornithine deacetylase: PSR62_05435. Alternatively: N-Acetylornithine + L-Glutamate <=> L-Ornithine + N-Acetyl-L-glutamate (R02282, EC 2.3.1.35). Catalysed by glutamate N-acetyltransferase / amino-acid N-acetyltransferase: argJ.

Leucine biosynthesis, 2-oxoisovalerate => 2-oxoisocaproate (module M00432, complete in this genome)
1) 3-Methyl-2-oxobutanoic acid + Acetyl-CoA => alpha-Isopropylmalate. alpha-Isopropylmalate + CoA <=> Acetyl-CoA + 3-Methyl-2-oxobutanoic acid + H2O (R01213, EC 2.3.3.13). Catalysed by 2-isopropylmalate synthase: cimA (PSR62_20765), PSR62_23600.
2) alpha-Isopropylmalate => (2R,3S)-3-Isopropylmalate. alpha-Isopropylmalate <=> 2-Isopropylmaleate + H2O (R03968, EC 4.2.1.33). Catalysed by 3-isopropylmalate/(R)-2-methylmalate dehydratase large subunit: leuC (PSR62_23785); 3-isopropylmalate/(R)-2-methylmalate dehydratase small subunit: leuD (PSR62_23780). Then: (2R,3S)-3-Isopropylmalate <=> 2-Isopropylmaleate + H2O (R04001, EC 4.2.1.33). Catalysed by 3-isopropylmalate/(R)-2-methylmalate dehydratase large subunit: leuC; 3-isopropylmalate/(R)-2-methylmalate dehydratase small subunit: leuD.
3) (2R,3S)-3-Isopropylmalate => 4-Methyl-2-oxopentanoate. (2R,3S)-3-Isopropylmalate + NAD+ <=> (2S)-2-Isopropyl-3-oxosuccinate + NADH + H+ (R04426, EC 1.1.1.85). Catalysed by 3-isopropylmalate dehydrogenase: PSR62_16545, leuB (PSR62_23915). Then: 4-Methyl-2-oxopentanoate + CO2 <=> (2S)-2-Isopropyl-3-oxosuccinate (R01652). Non-enzymatic.

Ectoine biosynthesis, aspartate => ectoine (module M00033, partly present)
1) L-Aspartate => 4-Phospho-L-aspartate. ATP + L-Aspartate <=> ADP + 4-Phospho-L-aspartate (R00480, EC 2.7.2.4). Catalysed by aspartate kinase: PSR62_05820.
2) 4-Phospho-L-aspartate => L-Aspartate 4-semialdehyde. L-Aspartate 4-semialdehyde + Orthophosphate + NADP+ <=> 4-Phospho-L-aspartate + NADPH + H+ (R02291, EC 1.2.1.11). Catalysed by aspartate-semialdehyde dehydrogenase: PSR62_04135.
3) L-Aspartate 4-semialdehyde => L-2,4-Diaminobutanoate. L-Glutamate + L-Aspartate 4-semialdehyde <=> 2-Oxoglutarate + L-2,4-Diaminobutanoate (R06977, EC 2.6.1.76). Catalysed by diaminobutyrate-2-oxoglutarate transaminase: ectB (PSR62_09050).
4) L-2,4-Diaminobutanoate => N(gamma)-Acetyldiaminobutyrate. Reaction R06978.
5) N(gamma)-Acetyldiaminobutyrate => Ectoine. Reaction R06979.

Isoleucine biosynthesis, pyruvate => 2-oxobutanoate (module M00535, partly present)
1) Pyruvate => (R)-2-Methylmalate. Reaction R07399.
2) (R)-2-Methylmalate => 2-Methylmaleate. (R)-2-Methylmalate <=> 2-Methylmaleate + H2O (R03896, EC 4.2.1.35). Catalysed by 3-isopropylmalate/(R)-2-methylmalate dehydratase large subunit: leuC; 3-isopropylmalate/(R)-2-methylmalate dehydratase small subunit: leuD.
3) 2-Methylmaleate => D-erythro-3-Methylmalate. 2-Methylmaleate + H2O <=> D-erythro-3-Methylmalate (R03898, EC 4.2.1.35). Catalysed by 3-isopropylmalate/(R)-2-methylmalate dehydratase large subunit: leuC; 3-isopropylmalate/(R)-2-methylmalate dehydratase small subunit: leuD.
4) D-erythro-3-Methylmalate => 2-Oxobutanoate. 2-Oxobutanoate + CO2 + NADH + H+ <=> D-erythro-3-Methylmalate + NAD+ (R00994, EC 1.1.1.85). Catalysed by 3-isopropylmalate dehydrogenase: PSR62_16545, leuB.

Further reactions
- Links 2-Oxoglutarate + L-Phenylalanine and L-Glutamate + Phenylpyruvate. L-Phenylalanine + 2-Oxoglutarate <=> Phenylpyruvate + L-Glutamate (R00694, EC 2.6.1.1). Catalysed by aspartate aminotransferase: PSR62_23415.
- Links 2-Oxoglutarate + L-Tyrosine and L-Glutamate + 3-(4-Hydroxyphenyl)pyruvate. L-Tyrosine + 2-Oxoglutarate <=> 3-(4-Hydroxyphenyl)pyruvate + L-Glutamate (R00734, EC 2.6.1.1). Catalysed by aspartate aminotransferase: PSR62_23415.
- 2-Oxoglutarate => Succinyl-CoA. 2 Reduced ferredoxin + Succinyl-CoA + CO2 + 2 H+ <=> 2 Oxidized ferredoxin + 2-Oxoglutarate + CoA (R01197, EC 1.2.7.11, 1.2.7.3). Catalysed by 2-oxoglutarate/2-oxoacid ferredoxin oxidoreductase subunit alpha: PSR62_09715; 2-oxoglutarate/2-oxoacid ferredoxin oxidoreductase subunit beta: PSR62_09720.
- 2-Oxoglutarate => Succinyl-CoA. 2-Oxoglutarate + CoA + NAD+ <=> Succinyl-CoA + CO2 + NADH + H+ (R08549, EC 1.2.1.105). Catalysed by 2-oxoglutarate dehydrogenase E1 component: PSR62_05555; dihydrolipoyl dehydrogenase: lpdA (PSR62_18260), lpdA (PSR62_20880); 2-oxoglutarate dehydrogenase E2 component (dihydrolipoamide succinyltransferase): odhB (PSR62_05290).
- 2-Oxoadipate => Glutaryl-CoA. 2-Oxoadipate + CoA + NAD+ <=> Glutaryl-CoA + CO2 + NADH + H+ (R01933, EC 1.2.1.-). Catalysed by dihydrolipoyl dehydrogenase: lpdA; 2-oxoglutarate dehydrogenase E2 component (dihydrolipoamide succinyltransferase): odhB.
- Pyruvate => Acetyl-CoA. Pyruvate + CoA + NAD+ <=> Acetyl-CoA + CO2 + NADH + H+ (R00209, EC 1.2.1.104). Catalysed by pyruvate dehydrogenase E1 component: aceE (PSR62_15820); dihydrolipoyl dehydrogenase: lpdA; pyruvate dehydrogenase E2 component (dihydrolipoyllysine-residue acetyltransferase): PSR62_15815.
- Pyruvate => Acetyl-CoA. 2 Reduced ferredoxin + Acetyl-CoA + CO2 + 2 H+ <=> 2 Oxidized ferredoxin + Pyruvate + CoA (R01196, EC 1.2.7.11). Catalysed by 2-oxoglutarate/2-oxoacid ferredoxin oxidoreductase subunit alpha: PSR62_09715; 2-oxoglutarate/2-oxoacid ferredoxin oxidoreductase subunit beta: PSR62_09720.
- 3-Methyl-2-oxobutanoic acid => 2-Methylpropanoyl-CoA. 3-Methyl-2-oxobutanoic acid + CoA + NAD+ <=> 2-Methylpropanoyl-CoA + CO2 + NADH + H+ (R01210, EC 1.2.1.25). Catalysed by dihydrolipoyl dehydrogenase: lpdA.
- 2-Oxobutanoate <=> (S)-2-Aminobutanoate. (S)-2-Aminobutanoate + 2-Oxoglutarate <=> 2-Oxobutanoate + L-Glutamate (R10991, EC 2.6.1.42). Catalysed by branched-chain amino acid aminotransferase: ilvE, PSR62_12390.
- (S)-3-Methyl-2-oxopentanoic acid => (S)-2-Methylbutanoyl-CoA. (S)-3-Methyl-2-oxopentanoic acid + CoA + NAD+ <=> (S)-2-Methylbutanoyl-CoA + CO2 + NADH + H+ (R03171, EC 1.2.1.25). Catalysed by dihydrolipoyl dehydrogenase: lpdA.
- Oxaloacetate <=> L-Aspartate. L-Aspartate + 2-Oxoglutarate <=> Oxaloacetate + L-Glutamate (R00355, EC 2.6.1.1). Catalysed by aspartate aminotransferase: PSR62_23415.
- alpha-Isopropylmalate => (2R,3S)-3-Isopropylmalate. (2R,3S)-3-Isopropylmalate <=> alpha-Isopropylmalate (R10170, EC 4.2.1.33). Catalysed by 3-isopropylmalate/(R)-2-methylmalate dehydratase large subunit: leuC; 3-isopropylmalate/(R)-2-methylmalate dehydratase small subunit: leuD.
- (2R,3S)-3-Isopropylmalate => 4-Methyl-2-oxopentanoate. (2R,3S)-3-Isopropylmalate + NAD+ <=> 4-Methyl-2-oxopentanoate + CO2 + NADH + H+ (R10052, EC 1.1.1.85). Catalysed by 3-isopropylmalate dehydrogenase: PSR62_16545, leuB.
- 4-Methyl-2-oxopentanoate <=> L-Leucine. L-Leucine + 2-Oxoglutarate <=> 4-Methyl-2-oxopentanoate + L-Glutamate (R01090, EC 2.6.1.42). Catalysed by branched-chain amino acid aminotransferase: ilvE, PSR62_12390.
- 4-Methyl-2-oxopentanoate => 3-Methylbutanoyl-CoA. 4-Methyl-2-oxopentanoate + CoA + NAD+ <=> 3-Methylbutanoyl-CoA + CO2 + NADH + H+ (R01651, EC 1.2.1.25). Catalysed by dihydrolipoyl dehydrogenase: lpdA.
- 2-(2'-Methylthio)ethylmalic acid <=> 3-(2'-Methylthio)ethylmalic acid (R08620, EC 4.2.1.170). Catalysed by 3-isopropylmalate/(R)-2-methylmalate dehydratase large subunit: leuC.
- Links 2-Oxo-5-methylthiopentanoic acid and Homomethionine. 2-Oxo-5-methylthiopentanoic acid + L-Amino acid <=> Homomethionine + 2-Oxo acid (R08622, EC 2.6.1.-). Catalysed by branched-chain amino acid aminotransferase: ilvE, PSR62_12390.
- 2-(3'-Methylthio)propylmalic acid <=> 3-(3'-Methylthio)propylmalic acid (R08624, EC 4.2.1.170). Catalysed by 3-isopropylmalate/(R)-2-methylmalate dehydratase large subunit: leuC.
- Links 2-Oxo-6-methylthiohexanoic acid and Dihomomethionine. 2-Oxo-6-methylthiohexanoic acid + L-Amino acid <=> Dihomomethionine + 2-Oxo acid (R08626, EC 2.6.1.-). Catalysed by branched-chain amino acid aminotransferase: ilvE, PSR62_12390.
- 2-(4'-Methylthio)butylmalic acid <=> 3-(4'-Methylthio)butylmalic acid (R08628, EC 4.2.1.170). Catalysed by 3-isopropylmalate/(R)-2-methylmalate dehydratase large subunit: leuC.
- 2-(5'-Methylthio)pentylmalic acid <=> 3-(5'-Methylthio)pentylmalic acid (R08634, EC 4.2.1.170). Catalysed by 3-isopropylmalate/(R)-2-methylmalate dehydratase large subunit: leuC.
- 2-(6'-Methylthio)hexylmalic acid <=> 3-(6'-Methylthio)hexylmalic acid (R08641, EC 4.2.1.170). Catalysed by 3-isopropylmalate/(R)-2-methylmalate dehydratase large subunit: leuC.
- 2-(7'-Methylthio)heptylmalic acid <=> 3-(7'-Methylthio)heptylmalic acid (R08645, EC 4.2.1.170). Catalysed by 3-isopropylmalate/(R)-2-methylmalate dehydratase large subunit: leuC.

Modules complete in this genome
- Valine/isoleucine biosynthesis, pyruvate => valine / 2-oxobutanoate => isoleucine (M00019)
- Ornithine biosynthesis, glutamate => ornithine (M00028)
- Citrate cycle, first carbon oxidation, oxaloacetate => 2-oxoglutarate (M00010)
- Citrate cycle, second carbon oxidation, 2-oxoglutarate => oxaloacetate (M00011)
- Leucine biosynthesis, 2-oxoisovalerate => 2-oxoisocaproate (M00432)
- Pyruvate oxidation, pyruvate => acetyl-CoA (M00307)
